Glycerophospholipid metabolism in Escherichia coli O26 H11 str CVM10224 (part 1 of 2)
Subsystem of AGORA2 Escherichia coli O26 H11 str CVM10224, a genome-scale metabolic model of Escherichia coli O26 H11 str CVM10224, version 2.01. It holds 191 reactions and 30 genes.

1. 14-methyl-hexa-decanoyl-ACP[acyl-carrier-protein] transferase (AIHPDCOATA), EC 2.3.1.180
   14-methyl-hexa-decanoyl-ACP + CoA <-> acyl carrier protein + fa12coa,Anteiso-C17:0 CoA Anteisoheptadecanoyl-CoA  (cytosol)
   Genes: BC18_RS11175
   MetaNetX MNXR53361

2. 2-methylbutanoyl-CoA[acyl-carrier-protein] transferase (2MBCOATA), EC 2.3.1.180
   2-methylbutanoyl-CoA(4-) + acyl carrier protein <-> 2-methylbutanoyl-ACP,2-methylbutyryl-ACP + CoA  (cytosol)
   Genes: BC18_RS11175
   MetaNetX MNXR53357

3. 12-methyl-tetra-decanoyl-ACP[acyl-carrier-protein] transferase (AIPDCOATA), EC 2.3.1.180
   12-methyl-tetra-decanoyl-ACP + CoA <-> acyl carrier protein + fa4coa,Anteiso-C15:0 CoA Anteisopentadecanoyl-CoA  (cytosol)
   Genes: BC18_RS11175
   MetaNetX MNXR53360

4. 2-methylpropionyl-CoA[acyl-carrier-protein] transferase (IBCOATA), EC 2.3.1.180
   acyl carrier protein + isobutyryl-CoA(4-) <-> 2-methylpropionyl-ACP,isobutyryl-ACP + CoA  (cytosol)
   Genes: BC18_RS11175
   MetaNetX MNXR53359

5. 14-methyl-pentadecanoyl-ACP[acyl-carrier-protein] transferase (IHDCOATA), EC 2.3.1.180
   14-methyl-pentadecanoyl-ACP + CoA <-> acyl carrier protein + fa6coa,Iso-C16:0 CoA Isohexadecanoyl-CoA  (cytosol)
   Genes: BC18_RS11175
   MetaNetX MNXR53365

6. 15-methyl-hexa-decanoyl-ACP[acyl-carrier-protein] transferase (IHPDCOATA), EC 2.3.1.180
   15-methyl-hexa-decanoyl-ACP + CoA <-> acyl carrier protein + fa11coa, Iso-C17:0 CoA Isoheptadecanoyl-CoA  (cytosol)
   Genes: BC18_RS11175
   MetaNetX MNXR53363

7. 13-methyl-tetra-decanoyl-ACP[acyl-carrier-protein] transferase (IPDCOATA), EC 2.3.1.180
   13-methyl-tetra-decanoyl-ACP + CoA <-> acyl carrier protein + fa3coa,Iso-C15:0 CoA Isopentadecanoyl-CoA  (cytosol)
   Genes: BC18_RS11175
   MetaNetX MNXR53362

8. 12-methyl-tridecanoyl-ACP[acyl-carrier-protein] transferase (ITDCOATA), EC 2.3.1.180
   12-methyl-tridecanoyl-ACP + CoA <-> acyl carrier protein + fa1coa,Iso-C14:0 CoA Isotetradecanoyl-CoA  (cytosol)
   Genes: BC18_RS11175
   MetaNetX MNXR53364

9. 3-methylbutanoyl-CoA[acyl-carrier-protein] transferase (IVCOATA), EC 2.3.1.180
   acyl carrier protein + Isovaleryl-CoA <-> 3-methylbutanoyl-ACP,isovaleryl-ACP + CoA  (cytosol)
   Genes: BC18_RS11175
   MetaNetX MNXR53358

10. hexadecanoyl-ACP[acyl-carrier-protein] transferase (PMTCOATA), EC 2.3.1.180
   CoA + Palmitoyl-ACP (n-C16:0ACP) <-> acyl carrier protein + Palmitoyl-CoA (n-C16:0CoA)  (cytosol)
   Genes: BC18_RS11175
   MetaNetX MNXR78083

11. stearyl-ACP[acyl-carrier-protein] transferase (STCOATA), EC 2.3.1.180
   CoA + Octadecanoyl-ACP (n-C18:0ACP) <-> acyl carrier protein + Stearoyl-CoA (n-C18:0CoA)  (cytosol)
   Genes: BC18_RS11175
   MetaNetX MNXR53368

12. tetradecanoyl-ACP[acyl-carrier-protein] transferase (TDCOATA), EC 2.3.1.180
   CoA + Myristoyl-ACP (n-C14:0ACP) <-> acyl carrier protein + Tetradecanoyl-CoA (n-C14:0CoA)  (cytosol)
   Genes: BC18_RS11175
   MetaNetX MNXR53366

13. myristoyl-1-acylglycerol-3-phosphate O-acyltransferase (ACOAAGPAT140), EC 2.3.1.51
   1-tetradecanoyl-sn-glycerol 3-phosphate + Tetradecanoyl-CoA (n-C14:0CoA) -> CoA + 1,2-ditetradecanoyl-sn-glycerol 3-phosphate  (cytosol)
   Genes: BC18_RS16945
   MetaNetX MNXR94333

14. CDP-diacylglycerol synthetase (n-C14:0) (DASYN140), EC 2.7.7.41
   CTP + H+ + 1,2-ditetradecanoyl-sn-glycerol 3-phosphate -> CDP-1,2-ditetradecanoylglycerol + Diphosphate  (cytosol)
   Genes: BC18_RS14160 or BC18_RS21965
   MetaNetX MNXR82152

15. CDP-Diacylglycerol pyrophostatase (n-C14:0) (CDAPPA140), EC 3.6.1.26
   CDP-1,2-ditetradecanoylglycerol + H2O -> CMP + 2 H+ + 1,2-ditetradecanoyl-sn-glycerol 3-phosphate  (cytosol)
   Genes: BC18_RS10685
   MetaNetX MNXR81884

16. Phosphatidylglycerol synthase (n-C14:0) (PGSA140), EC 2.7.8.5
   CDP-1,2-ditetradecanoylglycerol + Glycerol 3-phosphate -> CMP + H+ + Phosphatidylglycerophosphate (ditetradecanoyl, n-C14:0)  (cytosol)
   Genes: BC18_RS08605 or BC18_RS14155
   MetaNetX MNXR69693

17. phosphatidylglycerol phosphate phosphatase (n-C14:0) (PGPP140), EC 3.1.3.27
   H2O + Phosphatidylglycerophosphate (ditetradecanoyl, n-C14:0) -> Phosphatidylglycerol (ditetradecanoyl, n-C14:0) + phosphate  (cytosol)
   Genes: BC18_RS21195 or BC18_RS22395
   MetaNetX MNXR94243

18. myristoyl-cardiolipin synthase (CLPNS140), EC 2.7.8.-
   2 Phosphatidylglycerol (ditetradecanoyl, n-C14:0) <-> cardiolipin (tetratetradecanoyl, n-C14:0) + Glycerol  (cytosol)
   Genes: BC18_RS24825 or BC18_RS04115
   MetaNetX MNXR94338

19. palmitoyl-cardiolipin synthase (CLPNS160), EC 2.7.8.-
   2 Phosphatidylglycerol (dihexadecanoyl, n-C16:0) <-> cardiolipin (tetrahexadecanoyl, n-C16:0) + Glycerol  (cytosol)
   Genes: BC18_RS24825 or BC18_RS04115
   MetaNetX MNXR80553

20. stearoyl-cardiolipin synthase (CLPNS180), EC 2.7.8.-
   2 Phosphatidylglycerol (dioctadecanoyl, n-C18:0) <-> cardiolipin (tetraoctadecanoyl, n-C18:0) + Glycerol  (cytosol)
   Genes: BC18_RS24825 or BC18_RS04115
   MetaNetX MNXR80555

21. anteisopentadecanoyl-cardiolipin synthase (CLPNSAI15), EC 2.7.8.-
   2 Phosphatidylglycerol (12-methyl-tetradecanoyl, anteiso-C15) <-> cardiolipin (12-methyl-tetradecanoyl, anteiso-C15) + Glycerol  (cytosol)
   Genes: BC18_RS04115 or BC18_RS24825
   MetaNetX MNXR80560

22. anteisoheptadecanoyl-cardiolipin synthase (CLPNSAI17), EC 2.7.8.-
   2 Phosphatidylglycerol (14-methyl-hexadecanoyl, anteiso-C17) <-> cardiolipin (14-methyl-hexadecanoyl, anteiso-C17) + Glycerol  (cytosol)
   Genes: BC18_RS04115 or BC18_RS24825
   MetaNetX MNXR80557

23. isotetradecanoyl-cardiolipin synthase (CLPNSI14), EC 2.7.8.-
   2 Phosphatidylglycerol (12-methyltridecanoyl, iso-C14) <-> cardiolipin (12-methyl-tridecanoyl, iso-C14) + Glycerol  (cytosol)
   Genes: BC18_RS24825 or BC18_RS04115
   MetaNetX MNXR80558

24. isopentadecanoyl-cardiolipin synthase (CLPNSI15), EC 2.7.8.-
   2 Phosphatidylglycerol (13-methyltetradecanoyl, iso-C15) <-> cardiolipin (13-methyl-tetradecanoyl, iso-C15) + Glycerol  (cytosol)
   Genes: BC18_RS24825 or BC18_RS04115
   MetaNetX MNXR80559

25. isohexadecanoyl-cardiolipin synthase (CLPNSI16), EC 2.7.8.-
   2 Phosphatidylglycerol (14-methylpentadecanoyl, iso-C16) <-> cardiolipin (14-methyl-pentadecanoyl, iso-C16) + Glycerol  (cytosol)
   Genes: BC18_RS04115 or BC18_RS24825
   MetaNetX MNXR80561

26. isoheptadecanoyl-cardiolipin synthase (CLPNSI17), EC 2.7.8.-
   2 Phosphatidylglycerol (15-methyl-hexadecanoyl, iso-C17) <-> cardiolipin (15-methyl-hexadecanoyl, iso-C17) + Glycerol  (cytosol)
   Genes: BC18_RS24825 or BC18_RS04115
   MetaNetX MNXR80556

27. Glycerol dehydrogenase (GLYCDx), EC 1.1.1.6
   Glycerol + NAD+ -> glycerone + H+ + NADH  (cytosol)
   Genes: BC18_RS04270 or BC18_RS20660
   MetaNetX MNXR69172

28. Glycerol Kinase (GLYK), EC 2.7.1.30
   ATP + Glycerol -> ADP + Glycerol 3-phosphate + H+  (cytosol)
   Genes: BC18_RS10645
   Rhea 21647; KEGG R00847; MetaNetX MNXR100348

29. glycerol-3-phosphate acyltransferase (C12:0) (G3PAT120), EC 2.3.1.15
   Dodecanoyl-ACP (n-C12:0ACP) + Glycerol 3-phosphate -> 1-acyl-sn-glycerol 3-phosphate(2-) + acyl carrier protein  (cytosol)
   Genes: BC18_RS18460 or (BC18_RS08780 and BC18_RS11165)
   MetaNetX MNXR55513

30. 1-tetradecanoyl-sn-glycerol 3-phosphate O-acyltransferase (n-C12:0) (AGPAT120), EC 2.3.1.51
   1-acyl-sn-glycerol 3-phosphate(2-) + Dodecanoyl-ACP (n-C12:0ACP) -> acyl carrier protein + 1,2-didodecanoyl-sn-glycerol 3-phosphate  (cytosol)
   Genes: BC18_RS16945
   MetaNetX MNXR68311

31. CDP-diacylglycerol synthetase (n-C12:0) (DASYN120), EC 2.7.7.41
   CTP + H+ + 1,2-didodecanoyl-sn-glycerol 3-phosphate -> CDP-1,2-didodecanoylglycerol + Diphosphate  (cytosol)
   Genes: BC18_RS21965 or BC18_RS14160
   MetaNetX MNXR68647

32. CDP-Diacylglycerol pyrophostatase (n-C12:0) (CDAPPA120), EC 3.6.1.26
   CDP-1,2-didodecanoylglycerol + H2O -> CMP + 2 H+ + 1,2-didodecanoyl-sn-glycerol 3-phosphate  (cytosol)
   Genes: BC18_RS10685
   MetaNetX MNXR68488

33. Phosphatidylglycerol synthase (n-C12:0) (PGSA120), EC 2.7.8.5
   CDP-1,2-didodecanoylglycerol + Glycerol 3-phosphate -> CMP + H+ + Phosphatidylglycerophosphate (didodecanoyl, n-C12:0)  (cytosol)
   Genes: BC18_RS14155 or BC18_RS08605
   MetaNetX MNXR69692

34. phosphatidylglycerol phosphate phosphatase (n-C14:0) (PGPP120), EC 3.1.3.27
   H2O + Phosphatidylglycerophosphate (didodecanoyl, n-C12:0) -> Phosphatidylglycerol (didodecanoyl, n-C12:0) + phosphate  (cytosol)
   Genes: BC18_RS21195 or BC18_RS22395
   MetaNetX MNXR69680

35. Phosphatidylserine syntase (n-C12:0) (PSSA120), EC 2.7.8.8
   CDP-1,2-didodecanoylglycerol + L-serine -> CMP + H+ + phosphatidylserine (didodecanoyl, n-C12:0)  (cytosol)
   Genes: BC18_RS26480
   MetaNetX MNXR69812

36. Phosphatidylserine decarboxylase (n-C12:0) (PSD120), EC 4.1.1.65
   H+ + phosphatidylserine (didodecanoyl, n-C12:0) -> CO2 + phosphatidylethanolamine (didodecanoyl, n-C12:0)  (cytosol)
   Genes: BC18_RS11810
   MetaNetX MNXR84034

37. Lysophospholipase L1 (2-acylglycerophosphotidate, n-C12:0) (LPLIPAL1A120), EC 3.1.1.5
   1-acyl-sn-glycerol 3-phosphate(2-) + H2O -> laurate + Glycerol 3-phosphate + H+  (cytosol)
   Genes: BC18_RS16450
   MetaNetX MNXR3269

38. glycerol-3-phosphate acyltransferase (C14:0) (G3PAT140), EC 2.3.1.15
   Glycerol 3-phosphate + Myristoyl-ACP (n-C14:0ACP) -> 1-tetradecanoyl-sn-glycerol 3-phosphate + acyl carrier protein  (cytosol)
   Genes: BC18_RS18460 or (BC18_RS08780 and BC18_RS11165)
   MetaNetX MNXR69065

39. 1-tetradecanoyl-sn-glycerol 3-phosphate O-acyltransferase (n-C14:0) (AGPAT140), EC 2.3.1.51
   1-tetradecanoyl-sn-glycerol 3-phosphate + Myristoyl-ACP (n-C14:0ACP) -> acyl carrier protein + 1,2-ditetradecanoyl-sn-glycerol 3-phosphate  (cytosol)
   Genes: BC18_RS16945
   MetaNetX MNXR81582

40. Lysophospholipase L1 (2-acylglycerophosphotidate, n-C14:0) (LPLIPAL1A140), EC 3.1.1.5
   1-tetradecanoyl-sn-glycerol 3-phosphate + H2O -> Glycerol 3-phosphate + H+ + tetradecanoate (n-C14:0)  (cytosol)
   Genes: BC18_RS16450
   MetaNetX MNXR3270

41. glycerol-3-phosphate acyltransferase (C14:1) (G3PAT141), EC 2.3.1.15
   Glycerol 3-phosphate + cis-tetradec-7-enoyl-[acyl-carrier protein] (n-C14:1) -> 1-tetradec-7-enoyl-sn-glycerol 3-phosphate + acyl carrier protein  (cytosol)
   Genes: BC18_RS18460 or (BC18_RS08780 and BC18_RS11165)
   MetaNetX MNXR69066

42. 1-tetradec-7-enoyl-sn-glycerol 3-phosphate O-acyltransferase (n-C14:1) (AGPAT141), EC 2.3.1.51
   1-tetradec-7-enoyl-sn-glycerol 3-phosphate + cis-tetradec-7-enoyl-[acyl-carrier protein] (n-C14:1) -> acyl carrier protein + 1,2-ditetradec-7-enoyl-sn-glycerol 3-phosphate  (cytosol)
   Genes: BC18_RS16945
   MetaNetX MNXR68313

43. CDP-diacylglycerol synthetase (n-C14:1) (DASYN141), EC 2.7.7.41
   CTP + H+ + 1,2-ditetradec-7-enoyl-sn-glycerol 3-phosphate -> CDP-1,2-ditetradec-7-enoylglycerol + Diphosphate  (cytosol)
   Genes: BC18_RS14160 or BC18_RS21965
   MetaNetX MNXR68649

44. CDP-Diacylglycerol pyrophostatase (n-C14:1) (CDAPPA141), EC 3.6.1.26
   CDP-1,2-ditetradec-7-enoylglycerol + H2O -> CMP + 2 H+ + 1,2-ditetradec-7-enoyl-sn-glycerol 3-phosphate  (cytosol)
   Genes: BC18_RS10685
   MetaNetX MNXR68490

45. Phosphatidylglycerol synthase (n-C14:1) (PGSA141), EC 2.7.8.5
   CDP-1,2-ditetradec-7-enoylglycerol + Glycerol 3-phosphate -> CMP + H+ + Phosphatidylglycerophosphate (ditetradec-7-enoyl, n-C14:1)  (cytosol)
   Genes: BC18_RS14155 or BC18_RS08605
   MetaNetX MNXR69694

46. phosphatidylglycerol phosphate phosphatase (n-C14:1) (PGPP141), EC 3.1.3.27
   H2O + Phosphatidylglycerophosphate (ditetradec-7-enoyl, n-C14:1) -> Phosphatidylglycerol (ditetradec-7-enoyl, n-C14:1) + phosphate  (cytosol)
   Genes: BC18_RS21195 or BC18_RS22395
   MetaNetX MNXR94244

47. Phosphatidylserine syntase (n-C14:1) (PSSA141), EC 2.7.8.8
   CDP-1,2-ditetradec-7-enoylglycerol + L-serine -> CMP + H+ + phosphatidylserine (ditetradec-7-enoyl, n-C14:1)  (cytosol)
   Genes: BC18_RS26480
   MetaNetX MNXR69814

48. Phosphatidylserine decarboxylase (n-C14:1) (PSD141), EC 4.1.1.65
   H+ + phosphatidylserine (ditetradec-7-enoyl, n-C14:1) -> CO2 + phosphatidylethanolamine (ditetradec-7-enoyl, n-C14:1)  (cytosol)
   Genes: BC18_RS11810
   MetaNetX MNXR94266

49. Lysophospholipase L1 (2-acylglycerophosphotidate, n-C14:1) (LPLIPAL1A141), EC 3.1.1.5
   1-tetradec-7-enoyl-sn-glycerol 3-phosphate + H2O -> Glycerol 3-phosphate + H+ + tetradecenoate (n-C14:1)  (cytosol)
   Genes: BC18_RS16450
   MetaNetX MNXR69333

50. glycerol-3-phosphate acyltransferase (C16:0) (G3PAT160), EC 2.3.1.15
   Glycerol 3-phosphate + Palmitoyl-ACP (n-C16:0ACP) -> 1-hexadecanoyl-sn-glycerol 3-phosphate + acyl carrier protein  (cytosol)
   Genes: BC18_RS18460 or (BC18_RS08780 and BC18_RS11165)
   MetaNetX MNXR69067

51. palmitoyl-1-acylglycerol-3-phosphate O-acyltransferase (ACOAAGPAT160), EC 2.3.1.51
   1-hexadecanoyl-sn-glycerol 3-phosphate + Palmitoyl-CoA (n-C16:0CoA) -> CoA + 1,2-dihexadecanoyl-sn-glycerol 3-phosphate  (cytosol)
   Genes: BC18_RS16945
   MetaNetX MNXR94332

52. CDP-diacylglycerol synthetase (n-C16:0) (DASYN160), EC 2.7.7.41
   CTP + H+ + 1,2-dihexadecanoyl-sn-glycerol 3-phosphate -> CDP-1,2-dihexadecanoylglycerol + Diphosphate  (cytosol)
   Genes: BC18_RS14160 or BC18_RS21965
   MetaNetX MNXR82153

53. CDP-Diacylglycerol pyrophostatase (n-C16:0) (CDAPPA160), EC 3.6.1.26
   CDP-1,2-dihexadecanoylglycerol + H2O -> CMP + 2 H+ + 1,2-dihexadecanoyl-sn-glycerol 3-phosphate  (cytosol)
   Genes: BC18_RS10685
   MetaNetX MNXR81885

54. Phosphatidylglycerol synthase (n-C16:0) (PGSA160), EC 2.7.8.5
   CDP-1,2-dihexadecanoylglycerol + Glycerol 3-phosphate -> CMP + H+ + Phosphatidylglycerophosphate (dihexadecanoyl, n-C16:0)  (cytosol)
   Genes: BC18_RS14155 or BC18_RS08605
   MetaNetX MNXR69695

55. phosphatidylglycerol phosphate phosphatase (n-C16:0) (PGPP160), EC 3.1.3.27
   H2O + Phosphatidylglycerophosphate (dihexadecanoyl, n-C16:0) -> Phosphatidylglycerol (dihexadecanoyl, n-C16:0) + phosphate  (cytosol)
   Genes: BC18_RS21195 or BC18_RS22395
   MetaNetX MNXR69683

56. Phosphatidylserine syntase (n-C16:0) (PSSA160), EC 2.7.8.8
   CDP-1,2-dihexadecanoylglycerol + L-serine -> CMP + H+ + phosphatidylserine (dihexadecanoyl, n-C16:0)  (cytosol)
   Genes: BC18_RS26480
   MetaNetX MNXR69815

57. Phosphatidylserine decarboxylase (n-C16:0) (PSD160), EC 4.1.1.65
   H+ + phosphatidylserine (dihexadecanoyl, n-C16:0) -> CO2 + phosphatidylethanolamine (dihexadecanoyl, n-C16:0)  (cytosol)
   Genes: BC18_RS11810
   MetaNetX MNXR69804

58. 1-hexadecanoyl-sn-glycerol 3-phosphate O-acyltransferase (n-C16:0) (AGPAT160), EC 2.3.1.51
   1-hexadecanoyl-sn-glycerol 3-phosphate + Palmitoyl-ACP (n-C16:0ACP) -> acyl carrier protein + 1,2-dihexadecanoyl-sn-glycerol 3-phosphate  (cytosol)
   Genes: BC18_RS16945
   MetaNetX MNXR81583

59. Lysophospholipase L1 (2-acylglycerophosphotidate, n-C16:0) (LPLIPAL1A160), EC 3.1.1.5
   1-hexadecanoyl-sn-glycerol 3-phosphate + H2O -> Glycerol 3-phosphate + H+ + Hexadecanoate (n-C16:0)  (cytosol)
   Genes: BC18_RS16450
   MetaNetX MNXR69334

60. glycerol-3-phosphate acyltransferase (C16:1) (G3PAT161), EC 2.3.1.15
   Glycerol 3-phosphate + cis-hexadec-9-enoyl-[acyl-carrier protein] (n-C16:1) -> 1-hexadec-9-enoyl-sn-glycerol 3-phosphate + acyl carrier protein  (cytosol)
   Genes: BC18_RS18460 or (BC18_RS11165 and BC18_RS08780)
   MetaNetX MNXR82925

61. 1-hexadec-7-enoyl-sn-glycerol 3-phosphate O-acyltransferase (n-C16:1) (AGPAT161), EC 2.3.1.51
   1-hexadec-9-enoyl-sn-glycerol 3-phosphate + cis-hexadec-9-enoyl-[acyl-carrier protein] (n-C16:1) -> acyl carrier protein + 1,2-dihexadec-9-enoyl-sn-glycerol 3-phosphate  (cytosol)
   Genes: BC18_RS16945
   MetaNetX MNXR81585

62. CDP-diacylglycerol synthetase (n-C16:1) (DASYN161), EC 2.7.7.41
   CTP + H+ + 1,2-dihexadec-9-enoyl-sn-glycerol 3-phosphate -> CDP-1,2-dihexadec-9-enoylglycerol + Diphosphate  (cytosol)
   Genes: BC18_RS14160 or BC18_RS21965
   MetaNetX MNXR68652

63. CDP-Diacylglycerol pyrophostatase (n-C16:1) (CDAPPA161), EC 3.6.1.26
   CDP-1,2-dihexadec-9-enoylglycerol + H2O -> CMP + 2 H+ + 1,2-dihexadec-9-enoyl-sn-glycerol 3-phosphate  (cytosol)
   Genes: BC18_RS10685
   MetaNetX MNXR68493

64. Phosphatidylglycerol synthase (n-C16:1) (PGSA161), EC 2.7.8.5
   CDP-1,2-dihexadec-9-enoylglycerol + Glycerol 3-phosphate -> CMP + H+ + Phosphatidylglycerophosphate (dihexadec-9-enoyl, n-C16:1)  (cytosol)
   Genes: BC18_RS14155 or BC18_RS08605
   MetaNetX MNXR69697

65. phosphatidylglycerol phosphate phosphatase (n-C16:1) (PGPP161), EC 3.1.3.27
   H2O + Phosphatidylglycerophosphate (dihexadec-9-enoyl, n-C16:1) -> Phosphatidylglycerol (dihexadec-9-enoyl, n-C16:1) + phosphate  (cytosol)
   Genes: BC18_RS21195 or BC18_RS22395
   MetaNetX MNXR69685

66. Phosphatidylserine syntase (n-C16:1) (PSSA161), EC 2.7.8.8
   CDP-1,2-dihexadec-9-enoylglycerol + L-serine -> CMP + H+ + phosphatidylserine (dihexadec-9-enoyl, n-C16:1)  (cytosol)
   Genes: BC18_RS26480
   MetaNetX MNXR69816

67. Phosphatidylserine decarboxylase (n-C16:1) (PSD161), EC 4.1.1.65
   H+ + phosphatidylserine (dihexadec-9-enoyl, n-C16:1) -> CO2 + phosphatidylethanolamine (dihexadec-9enoyl, n-C16:1)  (cytosol)
   Genes: BC18_RS11810
   MetaNetX MNXR84036

68. Lysophospholipase L1 (2-acylglycerophosphotidate, n-C16:1) (LPLIPAL1A161), EC 3.1.1.5
   1-hexadec-9-enoyl-sn-glycerol 3-phosphate + H2O -> Glycerol 3-phosphate + H+ + Hexadecenoate (n-C16:1)  (cytosol)
   Genes: BC18_RS16450
   MetaNetX MNXR80380

69. glycerol-3-phosphate acyltransferase (C18:0) (G3PAT180), EC 2.3.1.15
   Glycerol 3-phosphate + Octadecanoyl-ACP (n-C18:0ACP) -> 1-octadecanoyl-sn-glycerol 3-phosphate + acyl carrier protein  (cytosol)
   Genes: BC18_RS18460 or (BC18_RS08780 and BC18_RS11165)
   MetaNetX MNXR82926

70. stearoyl-1-acylglycerol-3-phosphate O-acyltransferase (ACOAAGPAT180), EC 2.3.1.51
   1-octadecanoyl-sn-glycerol 3-phosphate + Stearoyl-CoA (n-C18:0CoA) -> CoA + 1,2-dioctadecanoyl-sn-glycerol 3-phosphate  (cytosol)
   Genes: BC18_RS16945
   MetaNetX MNXR94334

71. CDP-diacylglycerol synthetase (n-C18:0) (DASYN180), EC 2.7.7.41
   CTP + H+ + 1,2-dioctadecanoyl-sn-glycerol 3-phosphate -> CDP-1,2-dioctadecanoylglycerol + Diphosphate  (cytosol)
   Genes: BC18_RS14160 or BC18_RS21965
   MetaNetX MNXR82154

72. CDP-Diacylglycerol pyrophostatase (n-C18:0) (CDAPPA180), EC 3.6.1.26
   CDP-1,2-dioctadecanoylglycerol + H2O -> CMP + 2 H+ + 1,2-dioctadecanoyl-sn-glycerol 3-phosphate  (cytosol)
   Genes: BC18_RS10685
   MetaNetX MNXR81886

73. Phosphatidylglycerol synthase (n-C18:0) (PGSA180), EC 2.7.8.5
   CDP-1,2-dioctadecanoylglycerol + Glycerol 3-phosphate -> CMP + H+ + Phosphatidylglycerophosphate (dioctadecanoyl, n-C18:0)  (cytosol)
   Genes: BC18_RS08605 or BC18_RS14155
   MetaNetX MNXR69698

74. phosphatidylglycerol phosphate phosphatase (n-C18:0) (PGPP180), EC 3.1.3.27
   H2O + Phosphatidylglycerophosphate (dioctadecanoyl, n-C18:0) -> Phosphatidylglycerol (dioctadecanoyl, n-C18:0) + phosphate  (cytosol)
   Genes: BC18_RS21195 or BC18_RS22395
   MetaNetX MNXR69686

75. Phosphatidylserine syntase (n-C18:0) (PSSA180), EC 2.7.8.8
   CDP-1,2-dioctadecanoylglycerol + L-serine -> CMP + H+ + phosphatidylserine (dioctadecanoyl, n-C18:0)  (cytosol)
   Genes: BC18_RS26480
   MetaNetX MNXR69817

76. Phosphatidylserine decarboxylase (n-C18:0) (PSD180), EC 4.1.1.65
   H+ + phosphatidylserine (dioctadecanoyl, n-C18:0) -> CO2 + phosphatidylethanolamine (dioctadecanoyl, n-C18:0)  (cytosol)
   Genes: BC18_RS11810
   MetaNetX MNXR69806

77. 1-octadecanoyl-sn-glycerol 3-phosphate O-acyltransferase (n-C18:0) (AGPAT180), EC 2.3.1.51
   1-octadecanoyl-sn-glycerol 3-phosphate + Octadecanoyl-ACP (n-C18:0ACP) -> acyl carrier protein + 1,2-dioctadecanoyl-sn-glycerol 3-phosphate  (cytosol)
   Genes: BC18_RS16945
   MetaNetX MNXR81586

78. Lysophospholipase L1 (2-acylglycerophosphotidate, n-C18:0) (LPLIPAL1A180), EC 3.1.1.5
   1-octadecanoyl-sn-glycerol 3-phosphate + H2O -> Glycerol 3-phosphate + H+ + octadecanoate (n-C18:0)  (cytosol)
   Genes: BC18_RS16450
   MetaNetX MNXR69336

79. glycerol-3-phosphate acyltransferase (C18:1) (G3PAT181), EC 2.3.1.15
   Glycerol 3-phosphate + cis-octadec-11-enoyl-[acyl-carrier protein] (n-C18:1) -> 1-octadec-11-enoyl-sn-glycerol 3-phosphate + acyl carrier protein  (cytosol)
   Genes: BC18_RS18460 or (BC18_RS11165 and BC18_RS08780)
   MetaNetX MNXR82928

80. 1-octadec-7-enoyl-sn-glycerol 3-phosphate O-acyltransferase (n-C18:1) (AGPAT181), EC 2.3.1.51
   1-octadec-11-enoyl-sn-glycerol 3-phosphate + cis-octadec-11-enoyl-[acyl-carrier protein] (n-C18:1) -> acyl carrier protein + 1,2-dioctadec-11-enoyl-sn-glycerol 3-phosphate  (cytosol)
   Genes: BC18_RS16945
   MetaNetX MNXR81588

81. CDP-diacylglycerol synthetase (n-C18:1) (DASYN181), EC 2.7.7.41
   CTP + H+ + 1,2-dioctadec-11-enoyl-sn-glycerol 3-phosphate -> CDP-1,2-dioctadec-11-enoylglycerol + Diphosphate  (cytosol)
   Genes: BC18_RS21965 or BC18_RS14160
   MetaNetX MNXR68654

82. CDP-Diacylglycerol pyrophostatase (n-C18:1) (CDAPPA181), EC 3.6.1.26
   CDP-1,2-dioctadec-11-enoylglycerol + H2O -> CMP + 2 H+ + 1,2-dioctadec-11-enoyl-sn-glycerol 3-phosphate  (cytosol)
   Genes: BC18_RS10685
   MetaNetX MNXR68495

83. Phosphatidylglycerol synthase (n-C18:1) (PGSA181), EC 2.7.8.5
   CDP-1,2-dioctadec-11-enoylglycerol + Glycerol 3-phosphate -> CMP + H+ + Phosphatidylglycerophosphate (dioctadec-11-enoyl, n-C18:1)  (cytosol)
   Genes: BC18_RS14155 or BC18_RS08605
   MetaNetX MNXR69699

84. phosphatidylglycerol phosphate phosphatase (n-C18:1) (PGPP181), EC 3.1.3.27
   H2O + Phosphatidylglycerophosphate (dioctadec-11-enoyl, n-C18:1) -> Phosphatidylglycerol (dioctadec-11-enoyl, n-C18:1) + phosphate  (cytosol)
   Genes: BC18_RS21195 or BC18_RS22395
   MetaNetX MNXR69687

85. Phosphatidylserine syntase (n-C18:1) (PSSA181), EC 2.7.8.8
   CDP-1,2-dioctadec-11-enoylglycerol + L-serine -> CMP + H+ + phosphatidylserine (dioctadec-11-enoyl, n-C18:1)  (cytosol)
   Genes: BC18_RS26480
   MetaNetX MNXR69818

86. Phosphatidylserine decarboxylase (n-C18:1) (PSD181), EC 4.1.1.65
   H+ + phosphatidylserine (dioctadec-11-enoyl, n-C18:1) -> CO2 + phosphatidylethanolamine (dioctadec-11-enoyl, n-C18:1)  (cytosol)
   Genes: BC18_RS11810
   MetaNetX MNXR69807

87. Lysophospholipase L1 (2-acylglycerophosphotidate, n-C18:1) (LPLIPAL1A181), EC 3.1.1.5
   1-octadec-11-enoyl-sn-glycerol 3-phosphate + H2O -> Glycerol 3-phosphate + H+ + octadecenoate (n-C18:1)  (cytosol)
   Genes: BC18_RS16450
   MetaNetX MNXR69337

88. anteisopentadecanoyl-glycerol-3-phosphate O-acyltransferase (G3PATAI15), EC 2.3.1.15
   fa4coa,Anteiso-C15:0 CoA Anteisopentadecanoyl-CoA + Glycerol 3-phosphate + H+ -> 1-anteisopentadecanoyl-sn-glycerol 3-phosphate (12-methyl-tetradecanoyl, anteiso-C15) + CoA  (cytosol)
   Genes: BC18_RS18460 or (BC18_RS08780 and BC18_RS11165)
   MetaNetX MNXR28666

89. anteisopentadecanoyl-1-acylglycerol-3-phosphate O-acyltransferase (ACOAAGPATAI15), EC 2.3.1.51
   1-anteisopentadecanoyl-sn-glycerol 3-phosphate (12-methyl-tetradecanoyl, anteiso-C15) + fa4coa,Anteiso-C15:0 CoA Anteisopentadecanoyl-CoA -> CoA + H+ + 1,2-dianteisopentadecanoyl-sn-glycerol 3-phosphate (12-methyl-tetradecanoyl, anteiso-C15)  (cytosol)
   Genes: BC18_RS16945
   MetaNetX MNXR28675

90. anteisopentadecanoyl-phosphatidate cytidylyltransferase (DASYNAI15), EC 2.7.7.41
   CTP + H+ + 1,2-dianteisopentadecanoyl-sn-glycerol 3-phosphate (12-methyl-tetradecanoyl, anteiso-C15) -> CDP-1,2-dianteisopentadecanoylglycerol (12-methyl-tetradecanoyl, anteiso-C15) + Diphosphate  (cytosol)
   Genes: BC18_RS14160 or BC18_RS21965
   MetaNetX MNXR80505

91. anteisopentadecanoyl-CDPdiacylglycerolsn-glycerol-3-phosphate 3-phosphatidyltransferase (PGSAAI15), EC 2.7.8.5
   CDP-1,2-dianteisopentadecanoylglycerol (12-methyl-tetradecanoyl, anteiso-C15) + Glycerol 3-phosphate -> CMP + H+ + Phosphatidylglycerophosphate (12-methyl-tetradecanoyl, anteiso-C15)  (cytosol)
   Genes: BC18_RS14155 or BC18_RS08605
   MetaNetX MNXR28720

92. anteisopentadecanoyl-Phosphatidylglycerophosphate phosphohydrolase (PGPPAI15), EC 3.1.3.27
   H2O + Phosphatidylglycerophosphate (12-methyl-tetradecanoyl, anteiso-C15) -> Phosphatidylglycerol (12-methyl-tetradecanoyl, anteiso-C15) + phosphate  (cytosol)
   Genes: BC18_RS21195 or BC18_RS22395
   MetaNetX MNXR28726

93. anteisopentadecanoyl-CDPdiacylglycerol-serine O-phosphatidyltransferase (PSSAAI15), EC 2.7.8.8
   CDP-1,2-dianteisopentadecanoylglycerol (12-methyl-tetradecanoyl, anteiso-C15) + L-serine -> CMP + H+ + Phosphatidylserine (12-methyl-tetradecanoyl, anteiso-C15)  (cytosol)
   Genes: BC18_RS26480
   MetaNetX MNXR28687

94. anteisopentadecanoyl-phosphatidylserine decarboxylase (PSDAI15), EC 4.1.1.65
   H+ + Phosphatidylserine (12-methyl-tetradecanoyl, anteiso-C15) -> CO2 + Phosphatidylethanolamine (12-methyl-tetradecanoyl, anteiso-C15)  (cytosol)
   Genes: BC18_RS11810
   MetaNetX MNXR28693

95. anteisoheptadecanoyl-glycerol-3-phosphate O-acyltransferase (G3PATAI17), EC 2.3.1.15
   fa12coa,Anteiso-C17:0 CoA Anteisoheptadecanoyl-CoA + Glycerol 3-phosphate -> 1-anteisoheptadecanoyl-sn-glycerol 3-phosphate (14-methyl-hexadecanoyl, anteiso-C17) + CoA  (cytosol)
   Genes: BC18_RS18460 or (BC18_RS08780 and BC18_RS11165)
   MetaNetX MNXR28663

96. anteisoheptadecanoyl-1-acylglycerol-3-phosphate O-acyltransferase (ACOAAGPATAI17), EC 2.3.1.51
   1-anteisoheptadecanoyl-sn-glycerol 3-phosphate (14-methyl-hexadecanoyl, anteiso-C17) + fa12coa,Anteiso-C17:0 CoA Anteisoheptadecanoyl-CoA -> CoA + 1,2-dianteisoheptadecanoyl-sn-glycerol 3-phosphate (14-methyl-hexadecanoyl, anteiso-C17)  (cytosol)
   Genes: BC18_RS16945
   MetaNetX MNXR28671

97. anteisoheptadecanoyl-phosphatidate cytidylyltransferase (DASYNAI17), EC 2.7.7.41
   CTP + H+ + 1,2-dianteisoheptadecanoyl-sn-glycerol 3-phosphate (14-methyl-hexadecanoyl, anteiso-C17) -> CDP-1,2-dianteisoheptadecanoylglycerol (14-methyl-hexadecanoyl, anteiso-C17) + Diphosphate  (cytosol)
   Genes: BC18_RS21965 or BC18_RS14160
   MetaNetX MNXR80502

98. anteisoheptadecanoyl-CDPdiacylglycerolsn-glycerol-3-phosphate 3-phosphatidyltransferase (PGSAAI17), EC 2.7.8.5
   CDP-1,2-dianteisoheptadecanoylglycerol (14-methyl-hexadecanoyl, anteiso-C17) + Glycerol 3-phosphate -> CMP + H+ + Phosphatidylglycerophosphate (14-methyl-hexadecanoyl, anteiso-C17)  (cytosol)
   Genes: BC18_RS08605 or BC18_RS14155
   MetaNetX MNXR28717